Organism: Rattus norvegicus
Category: Metabolic

## Steps
1. NADH + Dihydroxyacetone phosphate + Hydrogen Ion => NAD + Glycerol 3-phosphate; enzyme: Glycerol-3-phosphate dehydrogenase [NAD(+)], cytoplasmic (Gpd1l)
2. Isotetracosanoyl-CoA + Glycerol 3-phosphate => Coenzyme A + LPA(i-24:0/0:0); enzyme: Glycerol-3-phosphate acyltransferase 2, mitochondrial (Gpat2)
3. Transport: LPA(i-24:0/0:0) [Mitochondrial Outer Membrane] => LPA(i-24:0/0:0) [Endoplasmic Reticulum Membrane]
4. LPA(i-24:0/0:0) + Isotetradecanoyl-CoA => Coenzyme A + PA(i-24:0/i-14:0); enzyme: 1-acylglycerol-3-phosphate O-acyltransferase 1
5. Water + PA(i-24:0/i-14:0) => DG(i-24:0/i-14:0/0:0) + Phosphate; enzyme: Lipin 2
6. Isohexadecanoyl-CoA + DG(i-24:0/i-14:0/0:0) => Coenzyme A + TG(i-24:0/i-14:0/i-16:0); enzyme: Diacylglycerol O-acyltransferase (Dgat1)

## Linked pathways
Glycolysis via Dihydroxyacetone phosphate

## Proteins
Glycerol-3-phosphate dehydrogenase [NAD(+)] (Gpd1l, D3ZAP9); Glycerol-3-phosphate acyltransferase 2, mitochondrial (Gpat2, D3ZI76); 1-acylglycerol-3-phosphate O-acyltransferase 1; Lipin 2; Diacylglycerol O-acyltransferase 1 (Dgat1, Q9ERM3)

## Metabolites
Coenzyme A; DG(i-24:0/i-14:0/0:0); Dihydroxyacetone phosphate; Glycerol 3-phosphate; Hydrogen Ion; Isohexadecanoyl-CoA; Isotetracosanoyl-CoA; Isotetradecanoyl-CoA; LPA(i-24:0/0:0); NAD; NADH; PA(i-24:0/i-14:0); Phosphate; TG(i-24:0/i-14:0/i-16:0); Water

## Summary
A triglyceride (TG, triacylglycerol, TAG, or triacylglyceride) is an ester derived from glycerol and three fatty acids. Triglycerides are the main constituents of body fat in humans and other animals, as well as vegetable fat. They are also present in the blood to enable the bidirectional transference of adipose fat and blood glucose from the liver, and are a major component of human skin oils (Wikipedia). De novo biosynthesis of triglycerides is also known as the phosphatidic acid pathway, and it is mainly associated with the liver and adipose tissue. All membrane-localized enzymes are coloured dark green in the image. First, dihydroxyacetone phosphate (or glycerone phosphate) from glycolysis is used by the cytosolic enzyme glycerol-3-phosphate dehydrogenase [NAD(+)] to synthesize sn-glycerol 3-phosphate. Second, the mitochondrial outer membrane enzyme glycerol-3-phosphate acyltransferase esterifies an acyl-group to the sn-1 position of sn-glycerol 3-phosphate to form 1-acyl-sn-glycerol 3-phosphate (lysophosphatidic acid or LPA). The next three steps are localized to the endoplasmic reticulum membrane. The enzyme 1-acyl-sn-glycerol-3-phosphate acyltransferase converts LPA into phosphatidic acid (1,2-diacyl-sn-glycerol 3-phosphate) by esterifying an acyl-group to the sn-2 position of the glycerol backbone. Next, magnesium-dependent phosphatidate phosphatase catalyzes the conversion of phosphatidic acid into diacylglycerol. Last, the enzyme diacylglycerol O-acyltransferase synthesizes triacylglycerol from diacylglycerol and a fatty acyl-CoA.

Pathway: De Novo Triacylglycerol Biosynthesis TG(i-24:0/i-14:0/i-16:0) (SMP0108145, PW109186)